L-proline biosynthesis I in Pseudomonas putida KT2440
Subsystem of RA8 (SystemsBioinformatics/pub-data), a genome-scale metabolic model of Pseudomonas putida KT2440. It holds 3 reactions and 3 genes.

reaction | equation | compartment | EC | gene rule | PMID
pyrroline-5-carboxylate reductase;PCA reductase | (S)-1-pyrroline-5-carboxylate + NADH-P-OR-NOP + 2 H+ => NAD(P)+ + L-proline | system | 1.5.1.2 | PP_5095 | -
glutamate 5-kinase;gamma-glutamyl kinase | ATP + L-glutamate => ADP + gamma-L-glutamyl 5-phosphate | system | 2.7.2.11 | PP_0691 | -
glutamate-5-semialdehyde dehydrogenase;gamma-glutamyl phosphate reductase | gamma-L-glutamyl 5-phosphate + NADPH + H+ => L-glutamate-5-semialdehyde + NADP+ + phosphate | system | 1.2.1.41 | PP_4811 | -